One subsystem of AGORA 1.03 Clostridium sartagoforme AAU1, a genome-scale metabolic model of Clostridium sartagoforme AAU1: 8 reactions and 12 genes.

reaction | equation | compartment | EC | gene rule | PMID
N-acetylglutamate synthase | Acetyl-CoA + L-glutamate(1-) => N-acetyl-L-glutamate(2-) + CoA + H+ | cytosol | 2.3.1.1 | g.31085.CDS.408 | -
Acetylornithine deacetylase, reversible | N(2)-acetyl-L-ornithine + H2O <=> acetate + Ornithine | cytosol | - | (g.31085.CDS.1610 or g.31085.CDS.1712) or (g.31085.CDS.1571 or g.31085.CDS.1463) | -
ornithine carbamoyltransferase | Carbamoyl phosphate + Ornithine <=> L-citrulline + H+ + phosphate | cytosol | 2.1.3.3 | g.31085.CDS.735 or g.31085.CDS.1001 | -
Ornithine Decarboxylase | H+ + Ornithine => CO2 + Putrescine | cytosol | 4.1.1.17 | g.31085.CDS.1646 or g.31085.CDS.2331 | -
Spermidine Synthase | S-Adenosylmethioninamine + Putrescine => 5-Methylthioadenosine + H+ + Spermidine | cytosol | 2.5.1.16 | g.31085.CDS.1879 | -
N-acetyl-g-glutamyl-phosphate reductase | 2-acetamido-5-oxopentanoate + NADP+ + phosphate <=> N-acetyl-L-gamma-glutamyl phosphate(3-) + H+ + NADPH | cytosol | 1.2.1.38 | g.31085.CDS.588 | -
Arginase | L-argininium(1+) + H2O => Ornithine + Urea | cytosol | 3.5.3.1 | g.31085.CDS.1289 | -
L-Glutamate 5-Semialdehyde Dehydratase (Spontaneous) | L-Glutamate 5-semialdehyde => 1-Pyrroline-5-carboxylate + H2O + H+ | cytosol | - | unknown gene | -

Subsystem: Urea cycle